One subsystem of Gut microbiome atlas model msp_0964, a genome-scale metabolic model of [Clostridium] sp. CAG:571 (metagenomic species pangenome msp_0964): 4 reactions.
The model file names no subsystems; reactions are grouped by the subsystem or pathway that their identifiers have in BiGG, VMH, KEGG or MetaCyc, so a group may be only a fragment of its pathway.

1. Selenomethionine methanethiol-lyase (deaminating), EC 4.4.1.11
   H2O + Selenomethionine ⇌ NH3 + 2-Oxobutyrate + Methaneselenol  (cytosol)

2. O-Succinyl-L-homoserine succinate-lyase (adding cysteine), EC 2.5.1.48
   Selenocysteine + O-Succinylhomoserine ⇌ Succinate + H+ + Selenocystathionine  (cytosol)

3. O-Phosphorylhomoserine succinate-lyase (adding cysteine), EC 2.5.1.48
   Selenocysteine + O-Phosphorylhomoserine ⇌ Phosphate + H+ + Selenocystathionine  (cytosol)

4. Hydrogen selenide:NADP+ oxidoreductase, EC 1.8.1.-
   3 NADPH + 3 H+ + Selenite → 3 H2O + 3 NADP + Selenide  (cytosol)

Subsystem: Selenocompound metabolism